One subsystem of KBase model GCF_000013025.1, a genome-scale metabolic model of Hyphomonas neptunium ATCC 15444: 10 reactions and 13 genes.
The model file names no subsystems; reactions are grouped by the subsystem or pathway that their identifiers have in BiGG, VMH, KEGG or MetaCyc, so a group may be only a fragment of its pathway.

- 2-Aceto-2-hydroxybutanoate <-> (R)-3-Hydroxy-3-methyl-2-oxopentanoate in the cytosol. (S)-2-Aceto-2-hydroxybutanoate:NADP+ oxidoreductase (isomerizing) (EC 1.1.1.86, 5.4.99.3), encoded by HNE_RS02235. KEGG R05069.
- NADP + 2,3-Dihydroxy-3-methylvalerate <-> NADPH + H+ + (R)-3-Hydroxy-3-methyl-2-oxopentanoate in the cytosol. (R)-2,3-Dihydroxy-3-methylpentanoate:NADP+ oxidoreductase (isomerizing) (EC 1.1.1.86), encoded by HNE_RS02235. KEGG R05068.
- Pyruvate + L-Valine <-> L-Alanine + 3-Methyl-2-oxobutanoate in the cytosol. L-Valine:pyruvate aminotransferase (EC 2.6.1.66), encoded by HNE_RS04425. KEGG R01215.
- H2O + Acetyl-CoA + 3-Methyl-2-oxobutanoate -> CoA + H+ + 2-Isopropylmalate in the cytosol. acetyl-CoA:3-methyl-2-oxobutanoate C-acetyltransferase (thioester-hydrolysing, carboxymethyl-forming) (EC 2.3.3.13, 4.1.3.12), encoded by HNE_RS02200. KEGG R01213.
- 2-Isopropylmalate <-> H2O + 2-Isopropylmaleate in the cytosol. 2-Isopropylmalate hydro-lyase (EC 4.2.1.33), encoded by (HNE_RS05345 and HNE_RS07310 and HNE_RS00260) or (HNE_RS00235 and HNE_RS05340 and HNE_RS07315) or (HNE_RS05345 and HNE_RS07310 and HNE_RS00235 and HNE_RS05340 and HNE_RS07315 and HNE_RS00260). KEGG R03968.
- 3-Isopropylmalate <-> H2O + 2-Isopropylmaleate in the cytosol. 3-Isopropylmalate hydro-lyase (EC 4.2.1.33), encoded by (HNE_RS05345 and HNE_RS07310 and HNE_RS00260) or (HNE_RS00235 and HNE_RS05340 and HNE_RS07315) or (HNE_RS05345 and HNE_RS07310 and HNE_RS00235 and HNE_RS05340 and HNE_RS07315 and HNE_RS00260). KEGG R04001.
- NAD + 3-Isopropylmalate <-> NADH + H+ + 2-isopropyl-3-oxosuccinate in the cytosol. 3-Isopropylmalate:NAD+ oxidoreductase (EC 1.1.1.85), encoded by HNE_RS00280. KEGG R04426.
- H2O + NAD + L-Isoleucine <-> NADH + NH3 + H+ + 3MOP in the cytosol. L-Isoleucine:NAD+ oxidoreductase(deaminating) (EC 1.4.1.9), encoded by HNE_RS07975 and HNE_RS13530. KEGG R02196.
- 2,3-Dihydroxy-3-methylvalerate -> H2O + 3MOP in the cytosol. (R)-2,3-Dihydroxy-3-methylpentanoate hydro-lyase (EC 4.2.1.9), encoded by HNE_RS07005. KEGG R05070.
- NADP + 2,3-Dihydroxy-isovalerate <-> NADPH + H+ + 2-Oxo-3-hydroxyisovalerate in the cytosol. (R)-2,3-Dihydroxy-3-methylbutanoate:NADP+ oxidoreductase (isomerizing) (EC 1.1.1.86), encoded by HNE_RS02235. KEGG R04440.

Subsystem: Valine, leucine and isoleucine biosynthesis